One subsystem of bin8.mdl (vicru93/Community-scale-metabolic-modelling-in-AD), a genome-scale metabolic model of an organism or community that the file does not name: 13 reactions and 25 genes.
The model file names no subsystems; reactions are grouped by the subsystem or pathway that their identifiers have in BiGG, VMH, KEGG or MetaCyc, so a group may be only a fragment of its pathway.

- Acetyl-CoA + L-Serine → CoA + O-Acetyl-L-serine in the cytosol. acetyl-CoA:L-serine O-acetyltransferase (EC 2.3.1.30), encoded by bin8_SPAdes_re-assembly_contigs.fa_assembly.RAST.CDS.1764_mRNA and bin8_SPAdes_re-assembly_contigs.fa_assembly.RAST.CDS.1764. Rhea 24563; KEGG R00586; MetaNetX MNXR104275.
- H2S + O-Acetyl-L-serine → Acetate + L-Cysteine in the cytosol. O3-acetyl-L-serine:hydrogen-sulfide 2-amino-2-carboxyethyltransferase (EC 2.5.1.47, 2.5.1.65), encoded by bin8_SPAdes_re-assembly_contigs.fa_assembly.RAST.CDS.731_mRNA and bin8_SPAdes_re-assembly_contigs.fa_assembly.RAST.CDS.731. Rhea 14832; KEGG R00897; MetaNetX MNXR97007.
- 2-Oxoglutarate + L-Cysteine ⇌ L-Glutamate + Mercaptopyruvate in the cytosol. L-Cysteine:2-oxoglutarate aminotransferase (EC 2.6.1.1, 2.6.1.3), encoded by bin8_SPAdes_re-assembly_contigs.fa_assembly.RAST.CDS.192_mRNA and bin8_SPAdes_re-assembly_contigs.fa_assembly.RAST.CDS.192 and bin8_SPAdes_re-assembly_contigs.fa_assembly.RAST.CDS.114 and bin8_SPAdes_re-assembly_contigs.fa_assembly.RAST.CDS.92_mRNA and bin8_SPAdes_re-assembly_contigs.fa_assembly.RAST.CDS.114_mRNA and bin8_SPAdes_re-assembly_contigs.fa_assembly.RAST.CDS.92. Rhea 17444; KEGG R00895; MetaNetX MNXR96990.
- 2-Oxoglutarate + L-Cysteate ⇌ L-Glutamate + 3-Sulfopyruvate in the cytosol. L-Cysteate:2-oxoglutarate aminotransferase (EC 2.6.1.1), encoded by bin8_SPAdes_re-assembly_contigs.fa_assembly.RAST.CDS.192_mRNA and bin8_SPAdes_re-assembly_contigs.fa_assembly.RAST.CDS.192 and bin8_SPAdes_re-assembly_contigs.fa_assembly.RAST.CDS.114 and bin8_SPAdes_re-assembly_contigs.fa_assembly.RAST.CDS.92_mRNA and bin8_SPAdes_re-assembly_contigs.fa_assembly.RAST.CDS.114_mRNA and bin8_SPAdes_re-assembly_contigs.fa_assembly.RAST.CDS.92. KEGG R02433; MetaNetX MNXR95161.
- L-Glutamate + 4-methylthio 2-oxobutyrate → 2-Oxoglutarate + L-Methionine in the cytosol. 2-keto-4-methylthiobutyrate transamination (EC 2.6.1.5, 2.6.1.57), no gene assigned. Rhea 25799; KEGG R07396; MetaNetX MNXR95923.
- H2O + ATP + L-Methionine → Phosphate + PPi + S-Adenosyl-L-methionine + H+ in the cytosol. ATP:L-methionine S-adenosyltransferase (EC 2.5.1.6), encoded by bin8_SPAdes_re-assembly_contigs.fa_assembly.RAST.CDS.616_mRNA and bin8_SPAdes_re-assembly_contigs.fa_assembly.RAST.CDS.616. Rhea 21083, 21081; KEGG R00177; MetaNetX MNXR101407.
- S-Adenosyl-L-methionine + Homocysteine → S-Adenosyl-homocysteine + L-Methionine + H+ in the cytosol. S-Adenosyl-L-methionine:L-homocysteine S-methyltransferase (EC 2.1.1.10), no gene assigned. Rhea 21823; KEGG R00650; MetaNetX MNXR100577, MNXR138506.
- H2O + S-Adenosyl-homocysteine → Homocysteine + Adenosine in the cytosol. S-Adenosyl-L-homocysteine hydrolase (EC 3.3.1.1), encoded by bin8_SPAdes_re-assembly_contigs.fa_assembly.RAST.CDS.708 and bin8_SPAdes_re-assembly_contigs.fa_assembly.RAST.CDS.708_mRNA. Rhea 21711; KEGG R00192; MetaNetX MNXR95492, MNXR138021.
- Homocysteine + 5-Methyltetrahydrofolate ⇌ L-Methionine + Tetrahydrofolate in the cytosol. 5-Methyltetrahydrofolate:L-homocysteine S-methyltransferase (EC 2.1.1.13), encoded by bin8_SPAdes_re-assembly_contigs.fa_assembly.RAST.CDS.127_mRNA and bin8_SPAdes_re-assembly_contigs.fa_assembly.RAST.CDS.127. Rhea 11173, 11175; KEGG R00946; MetaNetX MNXR141853, MNXR139019.
- H2O + L-Methionine + trdox ⇌ L-Methionine S-oxide + trdrd in the cytosol. L-methionine:oxidized-thioredoxin S-oxidoreductase (EC 1.8.4.13, 1.8.4.14), encoded by bin8_SPAdes_re-assembly_contigs.fa_assembly.RAST.CDS.425 and bin8_SPAdes_re-assembly_contigs.fa_assembly.RAST.CDS.40 and bin8_SPAdes_re-assembly_contigs.fa_assembly.RAST.CDS.425_mRNA and bin8_SPAdes_re-assembly_contigs.fa_assembly.RAST.CDS.1587_mRNA and bin8_SPAdes_re-assembly_contigs.fa_assembly.RAST.CDS.1587. KEGG R02025; MetaNetX MNXR101484.
- Phosphate + 5-Methylthioadenosine ⇌ Adenine + methylthioribose-1-phosphate in the cytosol. S-methyl-5'-thioadenosine:phosphate S-methyl-5-thio-alpha-D-ribosyl-transferase (EC 2.4.2.28), encoded by bin8_SPAdes_re-assembly_contigs.fa_assembly.RAST.CDS.816_mRNA and bin8_SPAdes_re-assembly_contigs.fa_assembly.RAST.CDS.816. Rhea 11855, 11853; KEGG R01402; MetaNetX MNXR101745.
- methylthioribose-1-phosphate ⇌ methylthioribulose-1-phosphate in the cytosol. 5-Methylthio-5-deoxy-D-ribose-1-phosphate ketol-isomerase (EC 5.3.1.23), encoded by bin8_SPAdes_re-assembly_contigs.fa_assembly.RAST.CDS.710_mRNA and bin8_SPAdes_re-assembly_contigs.fa_assembly.RAST.CDS.710. Rhea 19992, 19990; KEGG R04420; MetaNetX MNXR101759.
- methylthioribulose-1-phosphate → 2,3-diketo5-methylthio-1-phosphopentane + H2O in the cytosol. S-Methyl-5-thio-D-ribulose-1-phosphate hydro-lyase (EC 4.2.1.109), no gene assigned. Rhea 15552, 15550; KEGG R07392; MetaNetX MNXR125830.

Subsystem: Cysteine and methionine metabolism